A KEGG organism pathway
Organism: Salmonella enterica subsp. enterica serovar Pullorum (Prokaryotes > Bacteria > Enterobacteria > Salmonella)
The steps and any description are KEGG's general ones. This genome's genes are matched to them by orthology.

## Genes
  I137_03560: UDP-glucose lipid carrier transferase [K03606; EC 2.7.8.31]
  I137_03550: glycosyl transferase [K03208]
  I137_03530: acyl transferase [K03818; EC 2.3.1.-]
  I137_03525: glycosyl transferase [K13683; EC 2.4.-.-]
  I137_03515: glycosyl transferase [K13684; EC 2.4.-.-]
  I137_03510: acyl transferase [K03819; EC 2.3.1.-]
  I137_20140: serine acetyltransferase [K03819; EC 2.3.1.-]
  I137_03505: glycosyl transferase [K25875]
  I137_03575: colanic acid biosynthesis glycosyltransferase WcaL [K16703; EC 2.4.-.-]
  I137_03570: colanic acid biosynthesis protein [K16710]
  I137_16820: UDP-phosphate alpha-N-acetylglucosaminyl 1-phosphate transferase [K02851; EC 2.7.8.33, 2.7.8.35]
  I137_16765: UDP-N-acetyl-D-mannosaminuronic acid transferase [K02852; EC 2.4.1.180]
  I137_16775: 4-alpha-L-fucosyltransferase [K12582; EC 2.4.1.325]
  cysE (I137_18545): serine acetyltransferase [K00640; EC 2.3.1.30]

This pathway is Exopolysaccharide biosynthesis - Salmonella enterica subsp. enterica serovar Pullorum.
KEGG pathway seep00543
Class: Metabolism > Glycan biosynthesis and metabolism
